Cardiolipin Biosynthesis CL(i-14:0/a-15:0/i-16:0/i-18:0) (SMP0061347, PW062298)

Organism: Homo sapiens
Category: Metabolite Pathway / Disease

Summary
Cardiolipin (CL) is an important component of the inner mitochondrial membrane where it constitutes about 20% of the total lipid composition. It is essential for the optimal function of numerous enzymes that are involved in mitochondrial energy metabolism. (Wikipedia) Cardiolipin biosynthesis occurs mainly in the mitochondria, but there also exists an alternative synthesis route for CDP-diacylglycerol that takes place in the endoplasmic reticulum. This second route may supplement this pathway. All membrane-localized enzymes are coloured dark green in the image. First, dihydroxyacetone phosphate (or glycerone phosphate) from glycolysis is used by the cytosolic enzyme glycerol-3-phosphate dehydrogenase [NAD(+)] to synthesize sn-glycerol 3-phosphate. Second, the mitochondrial outer membrane enzyme glycerol-3-phosphate acyltransferase esterifies an acyl-group to the sn-1 position of sn-glycerol 3-phosphate to form 1-acyl-sn-glycerol 3-phosphate (lysophosphatidic acid or LPA). Third, the enzyme 1-acyl-sn-glycerol-3-phosphate acyltransferase converts LPA into phosphatidic acid (PA or 1,2-diacyl-sn-glycerol 3-phosphate) by esterifying an acyl-group to the sn-2 position of the glycerol backbone. PA is then transferred to the inner mitochondrial membrane to continue cardiolipin synthesis. Fourth, magnesium-dependent phosphatidate cytidylyltransferase catalyzes the conversion of PA into CDP-diacylglycerol. Fifth, CDP-diacylglycerol--glycerol-3-phosphate 3-phosphatidyltransferase synthesizes phosphatidylglycerophosphate (PGP). Sixth, phosphatidylglycerophosphatase and protein-tyrosine phosphatase dephosphorylates PGP to form phosphatidylglycerol (PG). Last, cardiolipin synthase catalyzes the synthesis of cardiolipin by transferring a phosphatidyl group from a second CDP-diacylglycerol to PG. It requires a divalent metal cation cofactor. Newly synthesized cardiolipins undergo remodeling, a process carried out by the enzyme tafazzin. A mutated tafazzin gene disrupts this post-synthetic remodeling and causes Barth syndrome (BTHS), an X-linked human disease (PMID: 16973164). BTHS patients seem to lack acyl specificity and consequently, many potential cardiolipin species can exist (PMID: 16226238).

Reactions
1. NADH + Dihydroxyacetone phosphate + Hydrogen Ion => NAD + Glycerol 3-phosphate; enzyme: Glycerol-3-phosphate dehydrogenase [NAD(+)], cytoplasmic (GPD1)
2. Isotetradecanoyl-CoA + Glycerol 3-phosphate => Coenzyme A + LPA(i-14:0/0:0); enzyme: Glycerol-3-phosphate acyltransferase 1, mitochondrial (GPAM)
3. LPA(i-14:0/0:0) + Anteisopentadecanoyl-CoA => Coenzyme A + PA(i-14:0/a-15:0); enzyme: 1-acyl-sn-glycerol-3-phosphate acyltransferase epsilon (AGPAT5)
4. Cytidine triphosphate + PA(i-14:0/a-15:0) => CDP-DG(i-14:0/a-15:0) + Pyrophosphate; enzyme: Phosphatidate cytidylyltransferase 2 (CDS2); EC 2.7.7.41
5. CDP-DG(i-14:0/a-15:0) + Glycerol 3-phosphate => Cytidine monophosphate + PGP(i-14:0/a-15:0); enzyme: CDP-diacylglycerol--glycerol-3-phosphate 3-phosphatidyltransferase, mitochondrial (PGS1); EC 2.7.8.5
6. Water + PGP(i-14:0/a-15:0) => PG(i-14:0/a-15:0) + Phosphate; enzyme: Phosphatidylglycerophosphatase and protein-tyrosine phosphatase 1 (PTPMT1)
7. PG(i-14:0/a-15:0) + CDP-DG(i-16:0/i-18:0) => Cytidine monophosphate + CL(i-14:0/a-15:0/i-16:0/i-18:0); enzyme: Cardiolipin synthase (CRLS1)

Linked pathways
Glycolysis via Dihydroxyacetone phosphate

Proteins
Phosphatidate cytidylyltransferase 2 (CDS2, O95674); Cardiolipin synthase (CRLS1, Q9UJA2); CDP-diacylglycerol--glycerol-3-phosphate 3-phosphatidyltransferase, mitochondrial (PGS1, Q32NB8); Glycerol-3-phosphate acyltransferase 1, mitochondrial (GPAM, Q9HCL2); Glycerol-3-phosphate dehydrogenase [NAD(+)], cytoplasmic (GPD1, P21695); Phosphatidylglycerophosphatase and protein-tyrosine phosphatase 1 (PTPMT1, Q8WUK0); 1-acyl-sn-glycerol-3-phosphate acyltransferase epsilon (AGPAT5, Q9NUQ2)

Metabolites
Anteisopentadecanoyl-CoA; CDP-DG(i-14:0/a-15:0); CDP-DG(i-16:0/i-18:0); CL(i-14:0/a-15:0/i-16:0/i-18:0); Coenzyme A; Cytidine monophosphate; Cytidine triphosphate; Dihydroxyacetone phosphate; Glycerol 3-phosphate; Hydrogen Ion; Isotetradecanoyl-CoA; LPA(i-14:0/0:0); NAD; NADH; PA(i-14:0/a-15:0); PG(i-14:0/a-15:0); PGP(i-14:0/a-15:0); Phosphate; Pyrophosphate; Water

References
PMID 16678169, PMID 21173190, PMID 22409430, PMID 18238778, PMID 16460752, PMID 24549054, PMID 7772607, PMID 14702039, PMID 17974005